Limonene and pinene degradation in Oscillibacter sp. KLE 1728 & KLE 1745 & sp. PEA192 / Oscillospiraceae VE202-24 (metagenomic species pangenome msp_0331)
Subsystem of Gut microbiome atlas model msp_0331, a genome-scale metabolic model of Oscillibacter sp. KLE 1728 & KLE 1745 & sp. PEA192 / Oscillospiraceae VE202-24 (metagenomic species pangenome msp_0331). It holds 4 reactions.
The model file names no subsystems; reactions are grouped by the subsystem or pathway that their identifiers have in BiGG, VMH, KEGG or MetaCyc, so a group may be only a fragment of its pathway.

1. Aldehyde:NAD+ oxidoreductase (rxn04234), EC 1.2.1.3
   H2O + NAD + Perillaldehyde -> NADH + 2 H+ + Perillic acid  (cytosol)

2. cis-2-Methyl-5-isopropylhexa-2,5-dienoyl-CoA hydro-lyase (rxn04274), EC 4.2.1.17
   H2O + cis-2-Methyl-5-isopropylhexa-2,5-dienoyl-CoA <-> 3-Hydroxy-2,6-dimethyl-5-methylene-heptanoyl-CoA  (cytosol)

3. trans-2-Methyl-5-isopropylhexa-2,5-dienoyl-CoA hydro-lyase (rxn04275), EC 4.2.1.17
   H2O + trans-2-Methyl-5-isopropylhexa-2,5-dienoyl-CoA <-> 3-Hydroxy-2,6-dimethyl-5-methylene-heptanoyl-CoA  (cytosol)

4. 4-isopropenyl-7-methyloxepan-2-one lactonohydrolase (rxn14136), EC 3.1.1.83
   H2O + (4S,7R)-4-Isopropenyl-7-methyl-2-oxo-oxepanone -> (3S)-6-Hydroxy-3-isopropenyl-heptanoate  (cytosol)